A KEGG organism pathway
Organism: Canis lupus dingo (dingo) (Eukaryotes > Animals > Mammals > Carnivora)
Genes are placed on KEGG's reference pathway by orthology. The organism may not use every step.

[Interactions and regulation (reference wiring, genes placed by orthology)]
* Saccharin sodium anhydrous/Acesulfame potassium (NF)/Cyclamate activates the complex of TAS1R3 + TAS1R2.
* The complex of TAS1R3 + TAS1R2 activates GNAT3/GNB3/GNG13.
* GNAT3/GNB3/GNG13 activates PLCB3 group (PLCB3, PLCB4, PLCB1, PLCB2) and PDE1B/PDE1A/PDE1C.
* PLCB3 group activates D-myo-Inositol 1,4,5-trisphosphate.
* D-myo-Inositol 1,4,5-trisphosphate activates ITPR3.
* Sucrose/D-Fructose/D-Glucose activates the complex of TAS1R3 + TAS1R2.
* D-Phenylalanine/D-Alanine/D-Serine activates the complex of TAS1R3 + TAS1R2.
* ADCY4/ADCY6/ADCY8 activates 3',5'-Cyclic AMP.
* 3',5'-Cyclic AMP activates PRKACB/PRKACA.
* TAS1R2 binds TAS1R3.
* Calcium cation activates TRPM5.
* GMP activates GRM1/GRM4 and TAS1R3.
* TAS1R3 activates GNAT3/GNB3/GNG13.
* IMP activates GRM1/GRM4 and TAS1R3.
* L-Glutamate activates GRM1/GRM4 and TAS1R3.
* Acetylcholine activates CHRM3.
* ATP activates P2RX2, P2RX3, P2RY1 and P2RY4.
* Hydrochloric acid activates the complex of PKD2L1 + PKD1L3.
* Citrate activates the complex of PKD2L1 + PKD1L3.
* (S)-Malate activates the complex of PKD2L1 + PKD1L3.
* PKD1L3 binds PKD2L1.
* 4-Aminobutanoate activates GABBR2/GABBR1 and GABRA1 group (GABRA1, GABRA6, GABRA4, GABRA2, GABRA5, GABRA3).
* Serotonin activates HTR1B group (HTR1B, HTR1E, HTR1D, HTR1A, HTR1F).
* Serotonin activates HTR3C group (HTR3C, HTR3A, HTR3B, 112662676 [HTR3], 112662694 [HTR3], 112662830 [HTR3]) by binding.

[Genes]
* ENTPD2 (112677478): adenosinetriphosphatase [K01509; EC 3.6.1.-]
* CHRM3 (112660873): muscarinic acetylcholine receptor M3 isoform X1 [K04131]
* HTR1B (112658485): 5-hydroxytryptamine receptor 1 [K04153]
* HTR1E (112658504): 5-hydroxytryptamine receptor 1 [K04153]
* HTR1D (112660254): 5-hydroxytryptamine receptor 1 [K04153]
* HTR1A (112660339): 5-hydroxytryptamine receptor 1 [K04153]
* HTR1F (112661686): 5-hydroxytryptamine receptor 1 [K04153]
* P2RY1 (112652538): P2Y purinoceptor 1 [K04270]
* P2RY4 (112671912): P2Y purinoceptor 4 [K04271]
* CACNA1A (112666862): voltage-dependent P/Q-type calcium channel subunit alpha-1A [K04344]
* PRKACB (112640987): cAMP-dependent protein kinase catalytic subunit beta isoform X1 [K04345; EC 2.7.11.11]
* PRKACA (112666620): cAMP-dependent protein kinase catalytic subunit alpha isoform X1 [K04345; EC 2.7.11.11]
* GNG13 (112640603): guanine nucleotide-binding protein G(I)/G(S)/G(O) subunit gamma-13 isoform X1 [K04547]
* GRM1 (112644259): metabotropic glutamate receptor 1 [K04603]
* GRM4 (112641436): metabotropic glutamate receptor 4 [K04607]
* GABBR2 (112649760): gamma-aminobutyric acid type B receptor [K04615]
* GABBR1 (112674475): gamma-aminobutyric acid type B receptor [K04615]
* TAS1R2 (112660535): taste receptor type 1 member 2 [K04625]
* TAS1R3 (112647619): taste receptor type 1 member 3 [K04626]
* 112662676: 5-hydroxytryptamine receptor 3E-like [K04819]
* 112662694: 5-hydroxytryptamine receptor 3C-like [K04819]
* HTR3C (112662806): 5-hydroxytryptamine receptor 3C [K04819]
* 112662830: 5-hydroxytryptamine receptor 3C-like [K04819]
* HTR3A (112671311): 5-hydroxytryptamine receptor 3A [K04819]
* HTR3B (112671312): 5-hydroxytryptamine receptor 3B isoform X2 [K04819]
* SCNN1A (112663807): LOW QUALITY PROTEIN: amiloride-sensitive sodium channel subunit alpha [K04824]
* SCNN1B (112640243): amiloride-sensitive sodium channel subunit beta [K04825]
* SCNN1G (112640245): amiloride-sensitive sodium channel subunit gamma [K04827]
* ASIC2 (112655554): LOW QUALITY PROTEIN: acid-sensing ion channel 2 [K04828]
* 112674652: LOW QUALITY PROTEIN: sodium channel protein type 2 subunit alpha [K04834]
* SCN3A (112674654): sodium channel protein type 3 subunit alpha isoform X1 [K04836]
* 112668030: sodium channel protein type 9 subunit alpha isoform X12 [K04841]
* CACNA1C (112668971): voltage-dependent L-type calcium channel subunit alpha-1C isoform X3 [K04850]
* KCNK5 (112641535): potassium channel subfamily K member 5 isoform X1 [K04916]
* HCN4 (112675513): potassium\/sodium hyperpolarization-activated cyclic nucleotide-gated channel 4 [K04957]
* ITPR3 (112641421): inositol 1,4,5-trisphosphate receptor type 3 isoform X3 [K04960]
* TRPM5 (112663219): transient receptor potential cation channel subfamily M member 5 [K04980]
* PKD1L3 (112646592): polycystic kidney disease protein 1-like 3 [K04989]
* PKD2L1 (112672193): polycystic kidney disease 2-like 1 protein isoform X1 [K04990]
* GABRA1 (112651496): gamma-aminobutyric acid receptor subunit alpha-1 [K05175]
* GABRA6 (112651790): gamma-aminobutyric acid receptor subunit alpha-6 isoform X1 [K05175]
* GABRA4 (112652116): gamma-aminobutyric acid receptor subunit alpha-4 isoform X1 [K05175]
* GABRA2 (112652192): gamma-aminobutyric acid receptor subunit alpha-2 isoform X1 [K05175]
* GABRA5 (112653634): LOW QUALITY PROTEIN: gamma-aminobutyric acid receptor subunit alpha-5 [K05175]
* GABRA3 (112668413): gamma-aminobutyric acid receptor subunit alpha-3 [K05175]
* P2RX2 (112676381): P2X purinoceptor 2 isoform X1 [K05216]
* P2RX3 (112663368): P2X purinoceptor 3 isoform X2 [K05217]
* PLCB3 (112659377): 1-phosphatidylinositol 4,5-bisphosphate phosphodiesterase beta-3 isoform X1 [K05858; EC 3.1.4.11]
* PLCB4 (112673608): 1-phosphatidylinositol 4,5-bisphosphate phosphodiesterase beta-4 isoform X2 [K05858; EC 3.1.4.11]
* PLCB1 (112673609): 1-phosphatidylinositol 4,5-bisphosphate phosphodiesterase beta-1 isoform X1 [K05858; EC 3.1.4.11]
* PLCB2 (112676127): 1-phosphatidylinositol 4,5-bisphosphate phosphodiesterase beta-2 isoform X5 [K05858; EC 3.1.4.11]
* GNB3 (112675357): guanine nucleotide-binding protein G(I)/G(S)/G(T) subunit beta-3 [K07825]
* ADCY4 (112657036): adenylate cyclase type 4 isoform X5 [K08044; EC 4.6.1.1]
* ADCY6 (112678267): adenylate cyclase type 6 isoform X2 [K08046; EC 4.6.1.1]
* ADCY8 (112662113): adenylate cyclase type 8 isoform X1 [K08048; EC 4.6.1.1]
* TAS2R3 (112650871): taste receptor type 2 [K08474]
* TAS2R4 (112650872): taste receptor type 2 [K08474]
* TAS2R5 (112650873): taste receptor type 2 [K08474]
* 112650891: taste receptor type 2 [K08474]
* TAS2R40 (112650892): taste receptor type 2 [K08474]
* TAS2R41 (112650908): taste receptor type 2 [K08474]
* TAS2R38 (112650938): taste receptor type 2 [K08474]
* TAS2R60 (112650957): taste receptor type 2 [K08474]
* TAS2R1 (112662870): taste receptor type 2 [K08474]
* TAS2R8 (112665523): taste receptor type 2 [K08474]
* 112665524: taste receptor type 2 [K08474]
* TAS2R7 (112665647): taste receptor type 2 [K08474]
* TAS2R9 (112665648): taste receptor type 2 [K08474]
* TAS2R10 (112665649): taste receptor type 2 [K08474]
* 112665651: taste receptor type 2 [K08474]
* TAS2R42 (112665652): taste receptor type 2 [K08474]
* 112674828: taste receptor type 2 [K08474]
* 125752614: taste receptor type 2 [K08474]
* PDE1B (112667140): dual specificity calcium/calmodulin-dependent 3',5'-cyclic nucleotide phosphodiesterase 1B isoform X1 [K13755; EC 3.1.4.17]
* PDE1A (112668211): dual specificity calcium/calmodulin-dependent 3',5'-cyclic nucleotide phosphodiesterase 1A isoform X1 [K13755; EC 3.1.4.17]
* PDE1C (112670681): dual specificity Calcium/calmodulin-dependent 3',5'-cyclic nucleotide phosphodiesterase 1C isoform X1 [K13755; EC 3.1.4.17]
* GNAT3 (112661410): guanine nucleotide-binding protein G(t) subunit alpha 3 [K19729]

Name of this pathway: Taste transduction - Canis lupus dingo (dingo)
KEGG pathway clud04742
Class: Organismal Systems > Sensory system

Five basic tastes are recognized by humans and most other animals - bitter, sweet, sour, salty and umami. In vertebrates, taste stimuli are detected by taste receptor cells (TRCs). At least three distinct cell types are found in mammalian taste buds : type I cells, type II cells, and type III cells. Type I cells express epithelial sodium channel (ENaC) and are considered to be the major mediator of perception of low salt. In type II cells, transduction of bitter, sweet and umami is mediated by a canonical PLC-beta/IP3-signaling cascade, which culminates in the opening of the TRPM5 ion channel. This produces a depolarization that may allow CALMH1 channels to open and release ATP, which serves as a neurotransmitter to activate closely associated nerve afferents expressing P2X2, P2X3 receptors and adjacent type III cells expressing P2Y4 receptors. Type II taste cells also secrete acetylcholine (ACh) that appears to stimulate muscarinic receptors, specifically M3, on the same or neighboring Type II cells. This muscarinic feedback augments taste-evoked release of ATP. In type III cells, sour taste is initiated when protons enter through apically located proton-selective ion channels: polycystic kidney disease 2-like 1 protein (PKD2L1) and polycystic kidney disease 1-like 3 protein (PKD1L3) channels. Weak acids may also activate sour cells by penetrating the cell membrane and leading to closure of resting K+ channels and membrane depolarization. Further, voltage-gated Ca2+ channels are activated and release vesicular serotonin (5-HT), norepinephrine (NE) and gamma-aminobutyric acid (GABA). 5-HT and GABA provide negative paracrine feedback onto receptor cells by activating 5-HT1A and GABAA, GABAB receptors, respectively. 5-HT also functions as a transmitter between presynaptic cells and the sensory afferent.
